One subsystem of 1309.331 (emmamglass/Bacterial_Pathogens_GENRE_Database), a genome-scale metabolic model of Streptococcus mutans: 4 reactions and 2 genes.
The model file names no subsystems; reactions are grouped by the subsystem or pathway that their identifiers have in BiGG, VMH, KEGG or MetaCyc, so a group may be only a fragment of its pathway.
Identifiers like lmoi:VV02_08280 are KEGG genes, often of other species, which seem to stand in for this genome's matching genes.

1. 4-isopropenyl-7-methyloxepan-2-one lactonohydrolase, EC 3.1.1.83
   (4S,7R)-4-Isopropenyl-7-methyl-2-oxo-oxepanone + H2O => (3S)-6-Hydroxy-3-isopropenyl-heptanoate + H+  (cytosol)
   Genes: lmoi:VV02_08280 or lmoi:VV02_16325

2. Monoterpene Epsilon-Lactone Hydrolase, EC 3.1.1.83
   (3S,6S)-6-Isopropenyl-3-methyl-2-oxo-oxepanone => (5S)-6-Hydroxy-5-isopropenyl-2-methylhexanoate  (cytosol)
   Genes: lmoi:VV02_08280 or lmoi:VV02_16325

3. Monoterpene Epsilon-Lactone Hydrolase, EC 3.1.1.83
   (4R,7R)-4-Isopropenyl-7-methyl-2-oxo-oxepanone => (3R)-6-Hydroxy-3-isopropenyl-heptanoate  (cytosol)
   Genes: lmoi:VV02_08280 or lmoi:VV02_16325

4. Isopropenylmethyloxepan-2-One Lactonohydrolase, EC 3.1.1.83
   (3S,6R)-6-Isopropenyl-3-methyl-2-oxo-oxepanone => (5R)-6-Hydroxy-5-isopropenyl-2-methylhexanoate  (cytosol)
   Genes: lmoi:VV02_08280 or lmoi:VV02_16325

Genes: lmoi:VV02_08280, lmoi:VV02_16325

Subsystem: Limonene and pinene degradation